# Cardiolipin Biosynthesis CL(14:0/16:0/20:3(8Z,11Z,14Z)/20:4(8Z,11Z,14Z,17Z)) (SMP0082891, PW083909)

Organism: Caenorhabditis elegans
Category: Metabolic

## Reactions and transport
1. NADH + Dihydroxyacetone phosphate + Hydrogen Ion => NAD + Glycerol 3-phosphate; catalysed by Glycerol-3-phosphate dehydrogenase [NAD(+)], cytoplasmic (gpdh-2)
2. Tetradecanoyl-CoA + Glycerol 3-phosphate => Coenzyme A + LPA(14:0/0:0); catalysed by Probable glycerol-3-phosphate acyltransferase, mitochondrial (acl-6)
3. Palmityl-CoA + LPA(14:0/0:0) => Coenzyme A + PA(14:0/16:0); catalysed by Putative 1-acyl-sn-glycerol-3-phosphate acyltransferase acl-1 (acl-1)
4. Transport: PA(14:0/16:0) [Mitochondrial Outer Membrane] => PA(14:0/16:0) [Mitochondrial Inner Membrane]
5. Cytidine triphosphate + PA(14:0/16:0) => CDP-DG(14:0/16:0) + Pyrophosphate; catalysed by Phosphatidate cytidylyltransferase (cdgs-1); EC 2.7.7.41
6. CDP-DG(14:0/16:0) + Glycerol 3-phosphate => PGP(14:0/16:0) + Cytidine monophosphate; catalysed by CDP-diacylglycerol--glycerol-3-phosphate 3-phosphatidyltransferase (pgs-1); EC 2.7.8.5
7. PGP(14:0/16:0) + Water => PG(14:0/16:0) + Phosphate; catalysed by Uncharacterized protein (F13D11.3)
8. CDP-DG(20:3(8Z,11Z,14Z)/20:4(8Z,11Z,14Z,17Z)) + PG(14:0/16:0) => Cytidine monophosphate + CL(14:0/16:0/20:3(8Z,11Z,14Z)/20:4(8Z,11Z,14Z,17Z)); catalysed by Probable cardiolipin synthase (CMP-forming) (crls-1)

## Linked pathways
Glycolysis via Dihydroxyacetone phosphate

## Proteins
Probable glycerol-3-phosphate dehydrogenase 2 (gpdh-2, P34517); Probable cardiolipin synthase (CMP-forming) (crls-1, O01916); Uncharacterized protein (F13D11.3, Q19388); CDP-diacylglycerol--glycerol-3-phosphate 3-phosphatidyltransferase (pgs-1, Q9BL79); Phosphatidate cytidylyltransferase (cdgs-1, P53439); Putative 1-acyl-sn-glycerol-3-phosphate acyltransferase acl-1 (acl-1, Q93841); Probable glycerol-3-phosphate acyltransferase, mitochondrial (acl-6, Q22949)

## Metabolites
CDP-DG(14:0/16:0); CDP-DG(20:3(8Z,11Z,14Z)/20:4(8Z,11Z,14Z,17Z)); CL(14:0/16:0/20:3(8Z,11Z,14Z)/20:4(8Z,11Z,14Z,17Z)); Coenzyme A; Cytidine monophosphate; Cytidine triphosphate; Dihydroxyacetone phosphate; Glycerol 3-phosphate; Hydrogen Ion; LPA(14:0/0:0); NAD; NADH; PA(14:0/16:0); PG(14:0/16:0); PGP(14:0/16:0); Palmityl-CoA; Phosphate; Pyrophosphate; Tetradecanoyl-CoA; Water

## Description
Cardiolipin (CL) is an important component of the inner mitochondrial membrane where it constitutes about 20% of the total lipid composition. It is essential for the optimal function of numerous enzymes that are involved in mitochondrial energy metabolism (Wikipedia). Cardiolipin biosynthesis occurs mainly in the mitochondria, but there also exists an alternative synthesis route for CDP-diacylglycerol that takes place in the endoplasmic reticulum. This second route may supplement this pathway. All membrane-localized enzymes are coloured dark green in the image. First, dihydroxyacetone phosphate (or glycerone phosphate) from glycolysis is used by the cytosolic enzyme glycerol-3-phosphate dehydrogenase [NAD(+)] to synthesize sn-glycerol 3-phosphate. Second, the mitochondrial outer membrane enzyme glycerol-3-phosphate acyltransferase esterifies an acyl-group to the sn-1 position of sn-glycerol 3-phosphate to form 1-acyl-sn-glycerol 3-phosphate (lysophosphatidic acid or LPA). Third, the enzyme 1-acyl-sn-glycerol-3-phosphate acyltransferase converts LPA into phosphatidic acid (PA or 1,2-diacyl-sn-glycerol 3-phosphate) by esterifying an acyl-group to the sn-2 position of the glycerol backbone. PA is then transferred to the inner mitochondrial membrane to continue cardiolipin synthesis. Fourth, magnesium-dependent phosphatidate cytidylyltransferase catalyzes the conversion of PA into CDP-diacylglycerol. Fifth, CDP-diacylglycerol--glycerol-3-phosphate 3-phosphatidyltransferase synthesizes phosphatidylglycerophosphate (PGP). Sixth, phosphatidylglycerophosphatase and protein-tyrosine phosphatase dephosphorylates PGP to form phosphatidylglycerol (PG). Last, cardiolipin synthase catalyzes the synthesis of cardiolipin by transferring a phosphatidyl group from a second CDP-diacylglycerol to PG.